One subsystem of AGORA2 Lachnoclostridium nov ERR2230092, a genome-scale metabolic model of Lachnoclostridium nov ERR2230092, version 2.01: 9 reactions and 6 genes.
Reactions are grouped by the subsystem they have in other AGORA2 strains.

- Citrate + CoA + H+ <=> Acetyl-CoA + H2O + Oxaloacetate in the cytoplasm. Oxaloacetate synthase, reversible (EC 2.3.3.1, 2.3.3.3, 4.1.3.7), encoded by ERR2230092.contigs.RAST.CDS.3608 or ERR2230092.contigs.RAST.CDS.3038.
- ATP + Oxaloacetate <=> ADP + CO2 + Phosphoenolpyruvate in the cytoplasm. phosphoenolpyruvate carboxykinase (EC 4.1.1.49), encoded by ERR2230092.contigs.RAST.CDS.2977.
- FADH2 + Ubiquinone-8 <=> FAD + Ubiquinol-8 in the cytoplasm. succinate dehyrdogenase (EC 1.3.99.1), encoded by ERR2230092.contigs.RAST.CDS.280 and unknown gene.
- Fumarate + Menaquinol 8 => Menaquinone 8 + Succinate in the cytoplasm. fumarate reductase (EC 1.3.99.1), encoded by ERR2230092.contigs.RAST.CDS.280 or (ERR2230092.contigs.RAST.CDS.280 and unknown gene).
- FAD + Succinate <=> FADH2 + Fumarate in the cytoplasm. succinate dehydrogenase (EC 1.3.5.2), encoded by unknown genes and ERR2230092.contigs.RAST.CDS.280.
- 2-Demethylmenaquinol 8 + Fumarate => 2-Demethylmenaquinone 8 + Succinate in the cytoplasm. fumarate reductase (EC 1.3.99.1), encoded by ERR2230092.contigs.RAST.CDS.280 or (unknown gene and ERR2230092.contigs.RAST.CDS.280).
- Ubiquinone-8 + Succinate => Fumarate + Ubiquinol-8 in the cytoplasm. succinate dehydrogenase (irreversible) (EC 1.3.5.2), encoded by ERR2230092.contigs.RAST.CDS.280 or (ERR2230092.contigs.RAST.CDS.280 and unknown gene).
- Fumarate + Ubiquinol-8 => Ubiquinone-8 + Succinate in the cytoplasm. fumarate reductase (EC 1.3.99.1), no gene assigned.
- Fumarate + H2O <=> L-malate in the cytoplasm. Fumarase (EC 4.2.1.2), encoded by ERR2230092.contigs.RAST.CDS.653 or ERR2230092.contigs.RAST.CDS.652.

Subsystem: Citric acid cycle